O-Antigen repeat unit biosynthesis - Escherichia coli O6:K15:H31 536 (UPEC)
KEGG pathway ecp00542
Organism: Escherichia coli O6:K15:H31 536 (UPEC) (Prokaryotes > Bacteria > Enterobacteria > Escherichia)
The steps and any description are KEGG's general ones. This genome's genes are matched to them by orthology.
Class: Metabolism > Glycan biosynthesis and metabolism

O-antigen is a repetitive glycan polymer synthesized as the most variable part in the lipopolysaccharide (LPS) biosynthesis (map00541). Structural diversity of O-antigen repeat units results from genetic diversity as summarized here for completely sequenced Escherichia coli genomes, many of which are for pathogenic strains.

Genes:
* ECP_3975: undecaprenyl-phosphate alpha-N-acetylglucosaminyltransferase [K02851; EC 2.7.8.33, 2.7.8.35]
